# Fructose and mannose metabolism - Pseudomonas putida F1
KEGG pathway ppf00051
Organism: Pseudomonas putida F1 (Prokaryotes > Bacteria > other Gammaproteobacteria > Pseudomonas)
Genes are placed on KEGG's reference pathway by orthology. The organism may not use every step.
Class: Metabolism > Carbohydrate metabolism

GDP-Man biosynthesis, Fru-6P => GDP-Man (module M01000, complete in this genome)
(1) D-Fructose 6-phosphate <=> D-Mannose 6-phosphate. D-Mannose 6-phosphate <=> D-Fructose 6-phosphate (R00772, EC 5.3.1.8). Catalysed by mannose-1-phosphate guanylyltransferase / mannose-6-phosphate isomerase: Pput_4448.
(2) D-Mannose 6-phosphate <=> D-Mannose 1-phosphate (R01818, EC 5.4.2.8). Catalysed by phosphomannomutase / phosphoglucomutase: Pput_5197.
(3) D-Mannose 1-phosphate => GDP-mannose. GTP + D-Mannose 1-phosphate <=> Diphosphate + GDP-mannose (R00885, EC 2.7.7.13). Catalysed by mannose-1-phosphate guanylyltransferase / mannose-6-phosphate isomerase: Pput_4448.

Further reactions
  D-Fructose 1,6-bisphosphate => D-Fructose 6-phosphate. D-Fructose 1,6-bisphosphate + H2O <=> D-Fructose 6-phosphate + Orthophosphate (R00762, EC 3.1.3.11). Catalysed by fructose-1,6-bisphosphatase I: Pput_4914.
  D-Fructose 1,6-bisphosphate <=> D-Glyceraldehyde 3-phosphate. D-Fructose 1,6-bisphosphate <=> Glycerone phosphate + D-Glyceraldehyde 3-phosphate (R01068, EC 4.1.2.13). Catalysed by fructose-bisphosphate aldolase, class II: Pput_4833.
  D-Glyceraldehyde 3-phosphate <=> Glycerone phosphate (R01015, EC 5.3.1.1). Catalysed by triosephosphate isomerase (TIM): Pput_4581.
  D-Fructose 1-phosphate <=> Glycerone phosphate + D-Glyceraldehyde (R02568, EC 4.1.2.13). Catalysed by fructose-bisphosphate aldolase, class II: Pput_4833.
  D-Fructose 1-phosphate => D-Fructose 1,6-bisphosphate. ATP + D-Fructose 1-phosphate <=> ADP + D-Fructose 1,6-bisphosphate (R13203, EC 2.7.1.56). Catalysed by 1-phosphofructokinase: Pput_0817.
  D-Fructose => D-Fructose 1-phosphate. Protein N(pi)-phospho-L-histidine + D-Fructose <=> Protein histidine + D-Fructose 1-phosphate (R03232, EC 2.7.1.202). Catalysed by fructose PTS system EIIBC or EIIC component: Pput_0818.
  GDP-mannose => GDP-D-mannuronate. GDP-mannose + H2O + 2 NAD+ <=> GDP-D-mannuronate + 2 NADH + 2 H+ (R00880, EC 1.1.1.132). Catalysed by GDP-mannose 6-dehydrogenase: Pput_4437.
  GDP-D-mannuronate => (beta-D-Mannuronate)n. GDP-D-mannuronate + (beta-D-Mannuronate)n <=> (beta-D-Mannuronate)n + GDP (R08692, EC 2.4.1.33). Catalysed by mannuronan synthase: Pput_4438; mannuronan synthase: Pput_4439.
  (beta-D-Mannuronate)n <=> (Alginate)n (R08693, EC 5.1.3.37). Catalysed by mannuronan 5-epimerase: Pput_4442.
  (Alginate)n <=> Oligouronide with 4-deoxy-alpha-L-erythro-hex-4-enopyranuronosyl group (R03706, EC 4.2.2.3). Catalysed by poly(beta-D-mannuronate) lyase: Pput_4444.
  2-Dehydro-3-deoxy-L-rhamnonate => 2,4-Diketo-3-deoxy-L-fuconate. 2-Dehydro-3-deoxy-L-rhamnonate + NAD+ <=> 2,4-Diketo-3-deoxy-L-fuconate + NADH + H+ (R11339, EC 1.1.1.401). Catalysed by 2-dehydro-3-deoxy-L-rhamnonate dehydrogenase (NAD+): Pput_2199.
  L-Fuculose 1-phosphate => (S)-Lactaldehyde + Glycerone phosphate. L-Fuculose 1-phosphate <=> Glycerone phosphate + (S)-Lactaldehyde (R02262, EC 4.1.2.17). Catalysed by L-fuculose-phosphate aldolase: Pput_3705.
  L-Fuconate => 2-Dehydro-3-deoxy-L-fuconate. L-Fuconate <=> 2-Dehydro-3-deoxy-L-fuconate + H2O (R03688, EC 4.2.1.68). Catalysed by L-fuconate dehydratase: Pput_2858.

Modules complete in this genome
  GDP-Man biosynthesis, Fru-6P => GDP-Man (M01000)
